GCF_051064475.1 (pascalaldo/bigg_models_data): Vitamin B12 and protoheme metabolism
Organism: an organism or community that the file does not name
3 reactions and 2 genes.
The model file names no subsystems; reactions are grouped by the subsystem or pathway that their identifiers have in BiGG, VMH, KEGG or MetaCyc, so a group may be only a fragment of its pathway.

reaction | equation | compartment | EC | gene rule | PMID
P9DH | Menaquinone 8 + Protoporphyrinogen IX => 4 H+ + Menaquinol 8 + Protoporphyrin | cytosol | - | CLOINNGCF_051064475_19720 | -
SAMU3 | S-Adenosyl-L-methionine + 7 H+ + Uroporphyrinogen III => S-Adenosyl-L-homocysteine + Precorrin-1 | cytosol | - | CLOINNGCF_051064475_06575 | -
ALMPC | S-Adenosyl-L-methionine + Precorrin-1 => S-Adenosyl-L-homocysteine + Dihydrosirohydrochlorin + 8 H+ | cytosol | - | CLOINNGCF_051064475_06575 | -

Genes: CLOINNGCF_051064475_06575, CLOINNGCF_051064475_19720